Neurona_GABA_Angarita2024 (gibbslab/GSMs): Transport, extracellular (part 2 of 6)
Organism: Homo sapiens
796 reactions and 135 genes.

132. Hydrolysis of Prolylglycine (GLYPROPRO1c), EC 3.4.13.18
   H2O + Glycylproline ⇌ Glycine + L-Proline  (cytosol)
   Genes: PEPD
   Evidence: PMID 14580160, 2317925, 18340504
   Note: prolidase 1 and 2 both have same E.C. Numbers, prolidase 1 has a substrate preference for glycylproline where as prolidase 2 catalyzes very slowly this reaction (PMID: 14580160).

133. Glycine Reversible Transport via Proton Symport (GLYt2r)
   H+ [extracellular space] + Glycine [extracellular space] ⇌ H+ [cytosol] + Glycine [cytosol]
   Genes: SLC36A2 or SLC36A1
   Evidence: PMID 11390972, 11959859

134. Amino Acid-Polyamine-Organocation (Apc) Tcdb:2.A.3.8.1 (r1591)
   L-Serine [extracellular space] + L-Proline [cytosol] ⇌ L-Serine [cytosol] + L-Proline [extracellular space]
   Genes: SLC7A5
   Evidence: PMID 14770309, 14770310

135. Amino Acid-Polyamine-Organocation (Apc) Tcdb:2.A.3.8.1 (r1602)
   L-Methionine [extracellular space] + L-Proline [cytosol] ⇌ L-Methionine [cytosol] + L-Proline [extracellular space]
   Genes: SLC7A5
   Evidence: PMID 14770309, 14770310

136. Amino Acid-Polyamine-Organocation (Apc) Tcdb:2.A.3.8.1 (r1604)
   L-Methionine [extracellular space] + L-Valine [cytosol] ⇌ L-Methionine [cytosol] + L-Valine [extracellular space]
   Genes: SLC7A5
   Evidence: PMID 14770309, 14770310

137. Amino Acid-Polyamine-Organocation (Apc) Tcdb:2.A.3.8.1 (r1605)
   L-Threonine [cytosol] + L-Methionine [extracellular space] ⇌ L-Threonine [extracellular space] + L-Methionine [cytosol]
   Genes: SLC7A5
   Evidence: PMID 14770309, 14770310

138. Amino Acid-Polyamine-Organocation (Apc) Tcdb:2.A.3.8.1 (r1606)
   L-Homoserine [cytosol] + L-Methionine [extracellular space] ⇌ L-Methionine [cytosol] + L-Homoserine [extracellular space]
   Genes: SLC7A5
   Evidence: PMID 14770309, 14770310

139. Amino Acid-Polyamine-Organocation (Apc) Tcdb:2.A.3.8.1 (r1595)
   L-Serine [extracellular space] + L-Homoserine [cytosol] ⇌ L-Serine [cytosol] + L-Homoserine [extracellular space]
   Genes: SLC7A5
   Evidence: PMID 14770309, 14770310

140. Amino Acid-Polyamine-Organocation (Apc) Tcdb:2.A.3.8.1 (r1616)
   L-Homoserine [cytosol] + L-Tryptophan [extracellular space] ⇌ L-Homoserine [extracellular space] + L-Tryptophan [cytosol]
   Genes: SLC7A5
   Evidence: PMID 14770309, 14770310

141. Amino Acid-Polyamine-Organocation (Apc) Tcdb:2.A.3.8.1 (r1625)
   L-Homoserine [cytosol] + L-Phenylalanine [extracellular space] ⇌ L-Homoserine [extracellular space] + L-Phenylalanine [cytosol]
   Genes: SLC7A5
   Evidence: PMID 14770309, 14770310

142. Amino Acid-Polyamine-Organocation (Apc) Tcdb:2.A.3.8.1 (r1633)
   L-Homoserine [cytosol] + L-Tyrosine [extracellular space] ⇌ L-Homoserine [extracellular space] + L-Tyrosine [cytosol]
   Genes: SLC7A5
   Evidence: PMID 14770309, 14770310

143. Amino Acid-Polyamine-Organocation (Apc) Tcdb:2.A.3.8.1 (r1646)
   L-Homoserine [cytosol] + L-Leucine [extracellular space] ⇌ L-Homoserine [extracellular space] + L-Leucine [cytosol]
   Genes: SLC7A5
   Evidence: PMID 14770309, 14770310

144. Amino Acid-Polyamine-Organocation (Apc) Tcdb:2.A.3.8.1 (r1651)
   L-Homoserine [cytosol] + L-Proline [extracellular space] ⇌ L-Homoserine [extracellular space] + L-Proline [cytosol]
   Genes: SLC7A5
   Evidence: PMID 14770309, 14770310

145. Amino Acid-Polyamine-Organocation (Apc) Tcdb:2.A.3.8.1 (r1658)
   L-Homoserine [cytosol] + L-Valine [extracellular space] ⇌ L-Homoserine [extracellular space] + L-Valine [cytosol]
   Genes: SLC7A5
   Evidence: PMID 14770309, 14770310

146. Amino Acid-Polyamine-Organocation (Apc) Tcdb:2.A.3.8.1 (r1660)
   L-Threonine [extracellular space] + L-Homoserine [cytosol] ⇌ L-Threonine [cytosol] + L-Homoserine [extracellular space]
   Genes: SLC7A5
   Evidence: PMID 14770309, 14770310

147. Y+Lat2 Utilized Transport (r1730)
   Sodium [extracellular space] + L-Serine [extracellular space] + L-Homoserine [cytosol] ⇌ Sodium [cytosol] + L-Serine [cytosol] + L-Homoserine [extracellular space]
   Genes: SLC7A6
   Evidence: PMID 14770309, 14770310

148. Major Facilitator (Mfs) Tcdb:2.A.1.44.1 (r2535)
   L-Homoserine [extracellular space] ⇌ L-Homoserine [cytosol]
   Genes: SLC43A1
   Evidence: PMID 10049700, 10574970, 11389679, 11557028, 11564694, 12824232, 12930836, 14574404, 16288981, 911815

149. Amino Acid-Polyamine-Organocation (Apc) Tcdb:2.A.3.8.1 (r1586)
   L-Serine [extracellular space] + L-Tryptophan [cytosol] ⇌ L-Serine [cytosol] + L-Tryptophan [extracellular space]
   Genes: SLC7A5
   Evidence: PMID 14770309, 14770310

150. Amino Acid-Polyamine-Organocation (Apc) Tcdb:2.A.3.8.1 (r1587)
   L-Serine [extracellular space] + L-Phenylalanine [cytosol] ⇌ L-Serine [cytosol] + L-Phenylalanine [extracellular space]
   Genes: SLC7A5
   Evidence: PMID 14770309, 14770310

151. Amino Acid-Polyamine-Organocation (Apc) Tcdb:2.A.3.8.1 (r1608)
   L-Phenylalanine [cytosol] + L-Tryptophan [extracellular space] ⇌ L-Tryptophan [cytosol] + L-Phenylalanine [extracellular space]
   Genes: SLC7A5
   Evidence: PMID 14770309, 14770310

152. Amino Acid-Polyamine-Organocation (Apc) Tcdb:2.A.3.8.1 (r1618)
   L-Tyrosine [cytosol] + L-Phenylalanine [extracellular space] ⇌ L-Phenylalanine [cytosol] + L-Tyrosine [extracellular space]
   Genes: SLC7A5
   Evidence: PMID 14770309, 14770310

153. Amino Acid-Polyamine-Organocation (Apc) Tcdb:2.A.3.8.1 (r1620)
   L-Leucine [cytosol] + L-Phenylalanine [extracellular space] ⇌ L-Leucine [extracellular space] + L-Phenylalanine [cytosol]
   Genes: SLC7A5
   Evidence: PMID 14770309, 14770310

154. Amino Acid-Polyamine-Organocation (Apc) Tcdb:2.A.3.8.1 (r1590)
   L-Serine [extracellular space] + L-Leucine [cytosol] ⇌ L-Serine [cytosol] + L-Leucine [extracellular space]
   Genes: SLC7A5
   Evidence: PMID 14770309, 14770310

155. Amino Acid-Polyamine-Organocation (Apc) Tcdb:2.A.3.8.1 (r1611)
   L-Leucine [cytosol] + L-Tryptophan [extracellular space] ⇌ L-Leucine [extracellular space] + L-Tryptophan [cytosol]
   Genes: SLC7A5
   Evidence: PMID 14770309, 14770310

156. Amino Acid-Polyamine-Organocation (Apc) Tcdb:2.A.3.8.1 (r1628)
   L-Leucine [cytosol] + L-Tyrosine [extracellular space] ⇌ L-Tyrosine [cytosol] + L-Leucine [extracellular space]
   Genes: SLC7A5
   Evidence: PMID 14770309, 14770310

157. Amino Acid-Polyamine-Organocation (Apc) Tcdb:2.A.3.8.1 (r1642)
   L-Leucine [extracellular space] + L-Proline [cytosol] ⇌ L-Leucine [cytosol] + L-Proline [extracellular space]
   Genes: SLC7A5
   Evidence: PMID 14770309, 14770310

158. Amino Acid-Polyamine-Organocation (Apc) Tcdb:2.A.3.8.1 (r1644)
   L-Leucine [extracellular space] + L-Valine [cytosol] ⇌ L-Leucine [cytosol] + L-Valine [extracellular space]
   Genes: SLC7A5
   Evidence: PMID 14770309, 14770310

159. Amino Acid-Polyamine-Organocation (Apc) Tcdb:2.A.3.8.1 (r1645)
   L-Threonine [cytosol] + L-Leucine [extracellular space] ⇌ L-Threonine [extracellular space] + L-Leucine [cytosol]
   Genes: SLC7A5
   Evidence: PMID 14770309, 14770310

160. Hydrolysis of Leucylleucine (LEULEULAPc), EC 3.4.13
   H2O + Leucylleucine ⇌ 2 L-Leucine  (cytosol)
   Genes: LAP3
   Evidence: PMID 1908238, 1931152
   Note: both pig(E.C. 3.4.11.5) and human (3.4.11.1) amino peptidase have similar amino acid sequence and catalytic properties (PMID: 1908238)

161. Transport of L-Leucine and L-Phenylalanine l by Lat2 (LEUPHELAT2tc)
   L-Leucine [extracellular space] + L-Phenylalanine [cytosol] ⇌ L-Leucine [cytosol] + L-Phenylalanine [extracellular space]
   Genes: SLC7A8 and SLC3A2
   Evidence: PMID 10574970, 18195088
   Note: higer affinity for small neutral amino acids that LAT1, functions as exchanger (antiport system), at the basolateral surface of memebranes in transporting epithelia. Localized in the proximal tubule of kidney, small intestine. Lesser expression in ivary, placenta and brain. Heterodimerization with CD-98 for traficking of the complex to the mebrane. (Pflugers Arch-Eur J Physiol (2000) 440:503-512 DOI 10.1007/s00420000274). LAT2 carries both influx and efflux of phenylalanine, leucine and isoleucine, hence such reactions are reversible.

162. Transport of L-Kynurenine (LKYNRtr3), EC 5.1.3.1
   L-Leucine [cytosol] + L-Kynurenine [extracellular space] ⇌ L-Kynurenine [cytosol] + L-Leucine [extracellular space]
   Genes: SLC43A1

163. Transport of L-Kynurenine (LKYNRtr)
   L-Kynurenine [extracellular space] ⇌ L-Kynurenine [cytosol]
   Genes: SLC43A1 or SLC43A2

164. Transport of L-Kynurenine (LKYNRtr2)
   L-Phenylalanine [cytosol] + L-Kynurenine [extracellular space] ⇌ L-Kynurenine [cytosol] + L-Phenylalanine [extracellular space]
   Genes: SLC7A8

165. Amino Acid-Polyamine-Organocation (Apc) Tcdb:2.A.3.8.1 (r1621)
   L-Phenylalanine [extracellular space] + L-Proline [cytosol] ⇌ L-Phenylalanine [cytosol] + L-Proline [extracellular space]
   Genes: SLC7A5
   Evidence: PMID 14770309, 14770310

166. Amino Acid-Polyamine-Organocation (Apc) Tcdb:2.A.3.8.1 (r1623)
   L-Phenylalanine [extracellular space] + L-Valine [cytosol] ⇌ L-Phenylalanine [cytosol] + L-Valine [extracellular space]
   Genes: SLC7A5
   Evidence: PMID 14770309, 14770310

167. Amino Acid-Polyamine-Organocation (Apc) Tcdb:2.A.3.8.1 (r1624)
   L-Threonine [cytosol] + L-Phenylalanine [extracellular space] ⇌ L-Threonine [extracellular space] + L-Phenylalanine [cytosol]
   Genes: SLC7A5
   Evidence: PMID 14770309, 14770310

168. Transport of Methyl-Histidine by System L Transport (Lat2) (3MHISt3), EC 3.1.1.4
   L-Phenylalanine [cytosol] + 3-Methylhistidine [extracellular space] ⇌ L-Phenylalanine [extracellular space] + 3-Methylhistidine [cytosol]
   Evidence: PMID 2506342
   Note: If these effects were truly competitive then 3-methylhistidine may be transferred across cell membranes by carrier(s) responsible for glutamine, asparagine and histidine transfer (system N) and/or systems L and ASC. If transport is via the glutamine carrier then the interference by leucine (a system L substrate) and cysteine (a typical ASC substrate) could be non-competitive as occurs in the case of the uptake of glutamine itself (Hundal et al. 1987).

169. Transport of Methyl-Histidine by System N Transport (3MHISt1), EC 3.1.1.4
   Sodium [cytosol] + 3-Methylhistidine [cytosol] ⇌ Sodium [extracellular space] + 3-Methylhistidine [extracellular space]
   Evidence: PMID 2506342
   Note: If these effects were truly competitive then 3-methylhistidine may be transferred across cell membranes by carrier(s) responsible for glutamine, asparagine and histidine transfer (system N) and/or systems L and ASC. If transport is via the glutamine carrier then the interference by leucine (a system L substrate) and cysteine (a typical ASC substrate) could be non-competitive as occurs in the case of the uptake of glutamine itself (Hundal et al. 1987).

170. Transport of Methyl-Histidine by System L Transport (Lat1) (3MHISt2), EC 3.1.1.4
   L-Leucine [cytosol] + 3-Methylhistidine [extracellular space] ⇌ L-Leucine [extracellular space] + 3-Methylhistidine [cytosol]
   Evidence: PMID 2506342
   Note: If these effects were truly competitive then 3-methylhistidine may be transferred across cell membranes by carrier(s) responsible for glutamine, asparagine and histidine transfer (system N) and/or systems L and ASC. If transport is via the glutamine carrier then the interference by leucine (a system L substrate) and cysteine (a typical ASC substrate) could be non-competitive as occurs in the case of the uptake of glutamine itself (Hundal et al. 1987).

171. Transport of 3-O-Methyldopa (CE2176t)
   L-Leucine [cytosol] + 3-O-Methyldopa [extracellular space] ⇌ L-Leucine [extracellular space] + 3-O-Methyldopa [cytosol]
   Evidence: PMID 2095572
   Note: These results indicated that the transcellular transport of L-alpha-methyldopa (L-alpha-MD) through the polarized Caco-2 cell monolayer was carrier mediated via the large neutral amino acid (LNAA) carrier. The similarities in the characteristics of L-alpha-MD transport exhibited by the Caco-2 model system and other intestinal models in vitro further substantiate the usefulness of this cell culture model for studying the intestinal transport of nutrients and drugs.

172. Amino Acid-Polyamine-Organocation (Apc) Tcdb:2.A.3.8.1 (r1594)
   L-Serine [extracellular space] + L-Threonine [cytosol] ⇌ L-Serine [cytosol] + L-Threonine [extracellular space]
   Genes: SLC7A5
   Evidence: PMID 14770309, 14770310

173. Amino Acid-Polyamine-Organocation (Apc) Tcdb:2.A.3.8.1 (r1588)
   L-Serine [extracellular space] + L-Tyrosine [cytosol] ⇌ L-Serine [cytosol] + L-Tyrosine [extracellular space]
   Genes: SLC7A5
   Evidence: PMID 14770309, 14770310

174. Amino Acid-Polyamine-Organocation (Apc) Tcdb:2.A.3.8.1 (r1593)
   L-Serine [extracellular space] + L-Valine [cytosol] ⇌ L-Serine [cytosol] + L-Valine [extracellular space]
   Genes: SLC7A5
   Evidence: PMID 14770309, 14770310

175. Y+Lat2 Utilized Transport (r1728)
   Sodium [extracellular space] + L-Serine [extracellular space] + L-Valine [cytosol] ⇌ Sodium [cytosol] + L-Serine [cytosol] + L-Valine [extracellular space]
   Genes: SLC7A6
   Evidence: PMID 14770309, 14770310

176. Major Facilitator (Mfs) Tcdb:2.A.1.44.1 (r2526)
   L-Serine [extracellular space] ⇌ L-Serine [cytosol]
   Genes: SLC43A1
   Evidence: PMID 10049700, 10574970, 11389679, 11557028, 11564694, 12824232, 12930836, 14574404, 16288981, 911815

177. Amino Acid-Polyamine-Organocation (Apc) Tcdb:2.A.3.8.1 (r1614)
   L-Tryptophan [extracellular space] + L-Valine [cytosol] ⇌ L-Tryptophan [cytosol] + L-Valine [extracellular space]
   Genes: SLC7A5
   Evidence: PMID 14770309, 14770310

178. Amino Acid-Polyamine-Organocation (Apc) Tcdb:2.A.3.8.1 (r1609)
   L-Tyrosine [cytosol] + L-Tryptophan [extracellular space] ⇌ L-Tryptophan [cytosol] + L-Tyrosine [extracellular space]
   Genes: SLC7A5
   Evidence: PMID 14770309, 14770310

179. Amino Acid-Polyamine-Organocation (Apc) Tcdb:2.A.3.8.1 (r1612)
   L-Proline [cytosol] + L-Tryptophan [extracellular space] ⇌ L-Tryptophan [cytosol] + L-Proline [extracellular space]
   Genes: SLC7A5
   Evidence: PMID 14770309, 14770310

180. Amino Acid-Polyamine-Organocation (Apc) Tcdb:2.A.3.8.1 (r1629)
   L-Proline [cytosol] + L-Tyrosine [extracellular space] ⇌ L-Tyrosine [cytosol] + L-Proline [extracellular space]
   Genes: SLC7A5
   Evidence: PMID 14770309, 14770310

181. Amino Acid-Polyamine-Organocation (Apc) Tcdb:2.A.3.8.1 (r1649)
   L-Proline [extracellular space] + L-Valine [cytosol] ⇌ L-Proline [cytosol] + L-Valine [extracellular space]
   Genes: SLC7A5
   Evidence: PMID 14770309, 14770310

182. Amino Acid-Polyamine-Organocation (Apc) Tcdb:2.A.3.8.1 (r1650)
   L-Threonine [cytosol] + L-Proline [extracellular space] ⇌ L-Threonine [extracellular space] + L-Proline [cytosol]
   Genes: SLC7A5
   Evidence: PMID 14770309, 14770310

183. Proline Transport (Sodium Symport) (2:1) (PROt4_2_r)
   2 Sodium [extracellular space] + L-Proline [extracellular space] ⇌ 2 Sodium [cytosol] + L-Proline [cytosol]
   Genes: SLC6A7
   Evidence: PMID 12719981

184. Transport of Proline via Pat4 (PROPAT4te)
   L-Proline [extracellular space] ⇌ L-Proline [cytosol]
   Genes: SLC36A4

185. L-Proline Reversible Transport via Proton Symport (PROt2r)
   H+ [extracellular space] + L-Proline [extracellular space] ⇌ H+ [cytosol] + L-Proline [cytosol]
   Genes: SLC36A2 or SLC36A1
   Evidence: PMID 11390972, 11959859

186. Amino Acid-Polyamine-Organocation (Apc) Tcdb:2.A.3.8.1 (r1615)
   L-Threonine [cytosol] + L-Tryptophan [extracellular space] ⇌ L-Threonine [extracellular space] + L-Tryptophan [cytosol]
   Genes: SLC7A5
   Evidence: PMID 14770309, 14770310

187. Amino Acid-Polyamine-Organocation (Apc) Tcdb:2.A.3.8.1 (r1632)
   L-Threonine [cytosol] + L-Tyrosine [extracellular space] ⇌ L-Threonine [extracellular space] + L-Tyrosine [cytosol]
   Genes: SLC7A5
   Evidence: PMID 14770309, 14770310

188. Amino Acid-Polyamine-Organocation (Apc) Tcdb:2.A.3.8.1 (r1657)
   L-Threonine [cytosol] + L-Valine [extracellular space] ⇌ L-Threonine [extracellular space] + L-Valine [cytosol]
   Genes: SLC7A5
   Evidence: PMID 14770309, 14770310

189. Major Facilitator (Mfs) Tcdb:2.A.1.44.1 (r2534)
   L-Threonine [extracellular space] ⇌ L-Threonine [cytosol]
   Genes: SLC43A1
   Evidence: PMID 10049700, 10574970, 11389679, 11557028, 11564694, 12824232, 12930836, 14574404, 16288981, 911815

190. Amino Acid-Polyamine-Organocation (Apc) Tcdb:2.A.3.8.15 (r2005)
   L-Threonine [cytosol] + L-Lysine [extracellular space] → L-Threonine [extracellular space] + L-Lysine [cytosol]
   Genes: SLC7A9
   Evidence: PMID 14770309, 14770310

191. Amino Acid-Polyamine-Organocation (Apc) Tcdb:2.A.3.8.1 (r1631)
   L-Tyrosine [extracellular space] + L-Valine [cytosol] ⇌ L-Tyrosine [cytosol] + L-Valine [extracellular space]
   Genes: SLC7A5
   Evidence: PMID 14770309, 14770310

192. Y+Lat2 Utilized Transport (r1761)
   Sodium [extracellular space] + L-Isoleucine [cytosol] + L-Tryptophan [extracellular space] ⇌ Sodium [cytosol] + L-Isoleucine [extracellular space] + L-Tryptophan [cytosol]
   Genes: SLC7A6
   Evidence: PMID 14770309, 14770310

193. Transport of 3-Hydroxy-L-Kynurenine (HKYNRtr)
   L-Tryptophan [cytosol] + 3-Hydroxy-L-Kynurenine [extracellular space] ⇌ 3-Hydroxy-L-Kynurenine [cytosol] + L-Tryptophan [extracellular space]
   Genes: SLC7A5

194. L-Tryptophan Transport (TRPt)
   L-Tryptophan [extracellular space] ⇌ L-Tryptophan [cytosol]
   Genes: SLC36A4 or SLC16A10
   Evidence: PMID 11827462

195. Amino Acid-Polyamine-Organocation (Apc) Tcdb:2.A.3.8.15 (r2007)
   L-Lysine [extracellular space] + L-Isoleucine [cytosol] → L-Lysine [cytosol] + L-Isoleucine [extracellular space]
   Genes: SLC7A9
   Evidence: PMID 14770309, 14770310

196. Major Facilitator (Mfs) Tcdb:2.A.18.8.1 (r2471)
   H+ [extracellular space] + L-Serine [extracellular space] → H+ [cytosol] + L-Serine [cytosol]
   Genes: SLC36A1
   Evidence: PMID 12748860

197. Transport of Citrate (CITRtr)
   L-Citrulline [extracellular space] ⇌ L-Citrulline [cytosol]

198. Amino Acid-Polyamine-Organocation (Apc) Tcdb:2.A.3.8.15 (r2071)
   L-Isoleucine [cytosol] + L-Citrulline [extracellular space] → L-Citrulline [cytosol] + L-Isoleucine [extracellular space]
   Genes: SLC7A9
   Evidence: PMID 14770309, 14770310

199. Amino Acid-Polyamine-Organocation (Apc) Tcdb:2.A.3.8.15 (r2039)
   L-Isoleucine [cytosol] + Ornithine [extracellular space] → Ornithine [cytosol] + L-Isoleucine [extracellular space]
   Genes: SLC7A9
   Evidence: PMID 14770309, 14770310

200. Amino Acid-Polyamine-Organocation (Apc) Tcdb:2.A.3.8.15 (r2023)
   L-Arginine [extracellular space] + L-Isoleucine [cytosol] → L-Arginine [cytosol] + L-Isoleucine [extracellular space]
   Genes: SLC7A9
   Evidence: PMID 14770309, 14770310

201. Transport by Y+Lat-2 into Extracellular Space (ARGN1ASPMDte)
   L-Arginine [extracellular space] + N(1)-Acetylspermidine [cytosol] → L-Arginine [cytosol] + N(1)-Acetylspermidine [extracellular space]
   Genes: SLC7A6 and SLC3A2
   Evidence: PMID 18660501
   Note: Transport by DAX, which is a heterodimer composed of SLC3A2 and a y+ LAT light chain

202. Organic Anion Transporter 5 Utilized Transport (r2341)
   Leukotriene C4 [extracellular space] ⇌ Leukotriene C4 [cytosol]
   Genes: SLC22A10
   Evidence: PMID 11023036, 12739169, 12856180, 12883891, 1554704, 18021224, 4553030, 793184, 8725559, 8781017

203. Resistance-Nodulation-Cell Division (Rnd) Tcdb:2.A.60.1.5 (r2198)
   Bicarbonate [cytosol] + Reduced Glutathione [cytosol] + Leukotriene C4 [extracellular space] ⇌ Bicarbonate [extracellular space] + Reduced Glutathione [extracellular space] + Leukotriene C4 [cytosol]
   Genes: SLCO1B1
   Evidence: PMID 11076394, 11076396, 14579113

204. Resistance-Nodulation-Cell Division (Rnd) Tcdb:2.A.60.1.14 (r2144)
   Bicarbonate [cytosol] + Reduced Glutathione [cytosol] + Taurolithocholate [extracellular space] ⇌ Bicarbonate [extracellular space] + Reduced Glutathione [extracellular space] + Taurolithocholate [cytosol]
   Genes: SLCO1A2
   Evidence: PMID 11076394, 11076396, 14579113

205. Resistance-Nodulation-Cell Division (Rnd) Tcdb:2.A.60.1.14 (r2145)
   Bicarbonate [cytosol] + Reduced Glutathione [cytosol] + Glycolithocholate [extracellular space] ⇌ Bicarbonate [extracellular space] + Reduced Glutathione [extracellular space] + Glycolithocholate [cytosol]
   Genes: SLCO1A2
   Evidence: PMID 11076394, 11076396, 14579113

206. Resistance-Nodulation-Cell Division (Rnd) Tcdb:2.A.60.1.14 (r2149)
   Bicarbonate [cytosol] + Reduced Glutathione [cytosol] + Sulfoglycolithocholate [extracellular space] ⇌ Bicarbonate [extracellular space] + Reduced Glutathione [extracellular space] + Sulfoglycolithocholate [cytosol]
   Genes: SLCO1A2
   Evidence: PMID 11076394, 11076396, 14579113

207. Resistance-Nodulation-Cell Division (Rnd) Tcdb:2.A.60.1.14 (r2150)
   Bicarbonate [cytosol] + Reduced Glutathione [cytosol] + Sulfotaurolithocholate [extracellular space] ⇌ Bicarbonate [extracellular space] + Reduced Glutathione [extracellular space] + Sulfotaurolithocholate [cytosol]
   Genes: SLCO1A2
   Evidence: PMID 11076394, 11076396, 14579113

208. Resistance-Nodulation-Cell Division (Rnd) Tcdb:2.A.60.1.14 (r2196)
   Bicarbonate [cytosol] + Reduced Glutathione [cytosol] + 3,3',5'-Triiodothyronine [extracellular space] ⇌ Bicarbonate [extracellular space] + Reduced Glutathione [extracellular space] + 3,3',5'-Triiodothyronine [cytosol]
   Genes: SLCO1A2
   Evidence: PMID 11076394, 11076396, 14579113

209. Resistance-Nodulation-Cell Division (Rnd) Tcdb:2.A.60.1.5 (r2199)
   Bicarbonate [cytosol] + Bis(Beta-Glucosyluronate)Bilirubin [extracellular space] + Reduced Glutathione [cytosol] ⇌ Bicarbonate [extracellular space] + Bis(Beta-Glucosyluronate)Bilirubin [cytosol] + Reduced Glutathione [extracellular space]
   Genes: SLCO1B1
   Evidence: PMID 11076394, 11076396, 14579113

210. Organic Anion Transporter 5 Utilized Transport (r2344)
   Bis(Beta-Glucosyluronate)Bilirubin [extracellular space] ⇌ Bis(Beta-Glucosyluronate)Bilirubin [cytosol]
   Genes: SLC22A10
   Evidence: PMID 11023036, 12739169, 12856180, 12883891, 1554704, 18021224, 4553030, 793184, 8725559, 8781017

211. Resistance-Nodulation-Cell Division (Rnd) Tcdb:2.A.60.1.5 (r2200)
   Bicarbonate [cytosol] + Reduced Glutathione [cytosol] + 9S,11,15S-Trihydroxy-Thromboxa-5Z,13E-Dien-1-Oic Acid [extracellular space] ⇌ Bicarbonate [extracellular space] + Reduced Glutathione [extracellular space] + 9S,11,15S-Trihydroxy-Thromboxa-5Z,13E-Dien-1-Oic Acid [cytosol]
   Genes: SLCO1B1
   Evidence: PMID 11076394, 11076396, 14579113

212. Organic Anion Transporter 5 Utilized Transport (r2347)
   9S,11,15S-Trihydroxy-Thromboxa-5Z,13E-Dien-1-Oic Acid [extracellular space] ⇌ 9S,11,15S-Trihydroxy-Thromboxa-5Z,13E-Dien-1-Oic Acid [cytosol]
   Genes: SLC22A10
   Evidence: PMID 11023036, 12739169, 12856180, 12883891, 1554704, 18021224, 4553030, 793184, 8725559, 8781017

213. Resistance-Nodulation-Cell Division (Rnd) Tcdb:2.A.60.1.5 (r2202)
   Bicarbonate [cytosol] + Mono(Glucosyluronic Acid)Bilirubin [extracellular space] + Reduced Glutathione [cytosol] ⇌ Bicarbonate [extracellular space] + Mono(Glucosyluronic Acid)Bilirubin [cytosol] + Reduced Glutathione [extracellular space]
   Genes: SLCO1B1
   Evidence: PMID 11076394, 11076396, 14579113

214. Organic Anion Transporter 5 Utilized Transport (r2353)
   Mono(Glucosyluronic Acid)Bilirubin [extracellular space] ⇌ Mono(Glucosyluronic Acid)Bilirubin [cytosol]
   Genes: SLC22A10
   Evidence: PMID 11023036, 12739169, 12856180, 12883891, 1554704, 18021224, 4553030, 793184, 8725559, 8781017

215. Resistance-Nodulation-Cell Division (Rnd) Tcdb:2.A.60.1.14 (r2308)
   Bicarbonate [cytosol] + Reduced Glutathione [cytosol] + Histamine [extracellular space] ⇌ Bicarbonate [extracellular space] + Reduced Glutathione [extracellular space] + Histamine [cytosol]
   Genes: SLCO1A2
   Evidence: PMID 14579113

216. Resistance-Nodulation-Cell Division (Rnd) Tcdb:2.A.60.1.14 (r2309)
   Bicarbonate [cytosol] + Reduced Glutathione [cytosol] + Norepinephrine [extracellular space] ⇌ Bicarbonate [extracellular space] + Norepinephrine [cytosol] + Reduced Glutathione [extracellular space]
   Genes: SLCO1A2
   Evidence: PMID 14579113

217. Resistance-Nodulation-Cell Division (Rnd) Tcdb:2.A.60.1.14 (r2310)
   Bicarbonate [cytosol] + Reduced Glutathione [cytosol] + Serotonin [extracellular space] ⇌ Bicarbonate [extracellular space] + Serotonin [cytosol] + Reduced Glutathione [extracellular space]
   Genes: SLCO1A2
   Evidence: PMID 14579113

218. Resistance-Nodulation-Cell Division (Rnd) Tcdb:2.A.60.1.14 (r2311)
   Bicarbonate [cytosol] + Acetylcholine [extracellular space] + Reduced Glutathione [cytosol] ⇌ Bicarbonate [extracellular space] + Acetylcholine [cytosol] + Reduced Glutathione [extracellular space]
   Genes: SLCO1A2
   Evidence: PMID 14579113

219. Major Facilitator (Mfs) Tcdb:2.A.1.19.1 (r2338)
   Acetylcholine [extracellular space] ⇌ Acetylcholine [cytosol]
   Genes: SLC22A1
   Evidence: PMID 12883891

220. Resistance-Nodulation-Cell Division (Rnd) Tcdb:2.A.60.1.14 (r2491)
   Bicarbonate [extracellular space] + Acetylcholine [cytosol] + Glutathionyl-Leuc4 [extracellular space] → Bicarbonate [cytosol] + Acetylcholine [extracellular space] + Glutathionyl-Leuc4 [cytosol]
   Genes: SLCO1A2
   Evidence: PMID 14579113

221. Resistance-Nodulation-Cell Division (Rnd) Tcdb:2.A.60.1.5 (r2257)
   Bicarbonate [cytosol] + Glutathionyl-Leuc4 [cytosol] + Prostaglandin-A1 [extracellular space] → Bicarbonate [extracellular space] + Glutathionyl-Leuc4 [extracellular space] + Prostaglandin-A1 [cytosol]
   Genes: SLCO1B1
   Evidence: PMID 11076396, 14579113

222. Resistance-Nodulation-Cell Division (Rnd) Tcdb:2.A.60.1.14 (r2482)
   Bicarbonate [extracellular space] + Histamine [cytosol] + Glutathionyl-Leuc4 [extracellular space] → Bicarbonate [cytosol] + Histamine [extracellular space] + Glutathionyl-Leuc4 [cytosol]
   Genes: SLCO1A2
   Evidence: PMID 14579113

223. Resistance-Nodulation-Cell Division (Rnd) Tcdb:2.A.60.1.5 (r2266)
   Bicarbonate [cytosol] + Glutathionyl-Leuc4 [cytosol] + Prostaglandin-B2 [extracellular space] → Bicarbonate [extracellular space] + Glutathionyl-Leuc4 [extracellular space] + Prostaglandin-B2 [cytosol]
   Genes: SLCO1B1
   Evidence: PMID 11076396, 14579113

224. Resistance-Nodulation-Cell Division (Rnd) Tcdb:2.A.60.1.14 (r2485)
   Bicarbonate [extracellular space] + Norepinephrine [cytosol] + Glutathionyl-Leuc4 [extracellular space] → Bicarbonate [cytosol] + Norepinephrine [extracellular space] + Glutathionyl-Leuc4 [cytosol]
   Genes: SLCO1A2
   Evidence: PMID 14579113

225. Resistance-Nodulation-Cell Division (Rnd) Tcdb:2.A.60.1.5 (r2299)
   Bicarbonate [cytosol] + Glutathionyl-Leuc4 [cytosol] + Prostaglandin-G2 [extracellular space] → Bicarbonate [extracellular space] + Glutathionyl-Leuc4 [extracellular space] + Prostaglandin-G2 [cytosol]
   Genes: SLCO1B1
   Evidence: PMID 11076396, 14579113

226. Resistance-Nodulation-Cell Division (Rnd) Tcdb:2.A.60.1.14 (r2488)
   Bicarbonate [extracellular space] + Serotonin [cytosol] + Glutathionyl-Leuc4 [extracellular space] → Bicarbonate [cytosol] + Serotonin [extracellular space] + Glutathionyl-Leuc4 [cytosol]
   Genes: SLCO1A2
   Evidence: PMID 14579113

227. Resistance-Nodulation-Cell Division (Rnd) Tcdb:2.A.60.1.5 (r2302)
   Bicarbonate [cytosol] + Prostaglandin H2 [extracellular space] + Glutathionyl-Leuc4 [cytosol] → Bicarbonate [extracellular space] + Prostaglandin H2 [cytosol] + Glutathionyl-Leuc4 [extracellular space]
   Genes: SLCO1B1
   Evidence: PMID 11076396, 14579113

228. Resistance-Nodulation-Cell Division (Rnd) Tcdb:2.A.60.1.14 (r2494)
   Bicarbonate [extracellular space] + Dopamine [cytosol] + Glutathionyl-Leuc4 [extracellular space] → Bicarbonate [cytosol] + Dopamine [extracellular space] + Glutathionyl-Leuc4 [cytosol]
   Genes: SLCO1A2
   Evidence: PMID 14579113

229. Resistance-Nodulation-Cell Division (Rnd) Tcdb:2.A.60.1.5 (r2305)
   Bicarbonate [cytosol] + Prostaglandin I2 [extracellular space] + Glutathionyl-Leuc4 [cytosol] → Bicarbonate [extracellular space] + Prostaglandin I2 [cytosol] + Glutathionyl-Leuc4 [extracellular space]
   Genes: SLCO1B1
   Evidence: PMID 11076396, 14579113

230. Resistance-Nodulation-Cell Division (Rnd) Tcdb:2.A.60.1.14 (r2312)
   Bicarbonate [cytosol] + Reduced Glutathione [cytosol] + Dopamine [extracellular space] ⇌ Bicarbonate [extracellular space] + Dopamine [cytosol] + Reduced Glutathione [extracellular space]
   Genes: SLCO1A2
   Evidence: PMID 14579113

231. Resistance-Nodulation-Cell Division (Rnd) Tcdb:2.A.60.1.14 (r2495)
   Bicarbonate [extracellular space] + Dopamine [cytosol] + 1-(S-Glutathionyl)-2,4-Dinitrobenzene [extracellular space] → Bicarbonate [cytosol] + Dopamine [extracellular space] + 1-(S-Glutathionyl)-2,4-Dinitrobenzene [cytosol]
   Genes: SLCO1A2
   Evidence: PMID 14579113

232. Resistance-Nodulation-Cell Division (Rnd) Tcdb:2.A.60.1.14 (r2213)
   Bicarbonate [cytosol] + 1-(S-Glutathionyl)-2,4-Dinitrobenzene [cytosol] + 3,3',5'-Triiodothyronine [extracellular space] → Bicarbonate [extracellular space] + 1-(S-Glutathionyl)-2,4-Dinitrobenzene [extracellular space] + 3,3',5'-Triiodothyronine [cytosol]
   Genes: SLCO1A2
   Evidence: PMID 11076396, 14579113

233. Resistance-Nodulation-Cell Division (Rnd) Tcdb:2.A.60.1.14 (r2492)
   Bicarbonate [extracellular space] + Acetylcholine [cytosol] + 1-(S-Glutathionyl)-2,4-Dinitrobenzene [extracellular space] → Bicarbonate [cytosol] + Acetylcholine [extracellular space] + 1-(S-Glutathionyl)-2,4-Dinitrobenzene [cytosol]
   Genes: SLCO1A2
   Evidence: PMID 14579113

234. Resistance-Nodulation-Cell Division (Rnd) Tcdb:2.A.60.1.5 (r2300)
   Bicarbonate [cytosol] + 1-(S-Glutathionyl)-2,4-Dinitrobenzene [cytosol] + Prostaglandin-G2 [extracellular space] → Bicarbonate [extracellular space] + 1-(S-Glutathionyl)-2,4-Dinitrobenzene [extracellular space] + Prostaglandin-G2 [cytosol]
   Genes: SLCO1B1
   Evidence: PMID 11076396, 14579113

235. Resistance-Nodulation-Cell Division (Rnd) Tcdb:2.A.60.1.2 (r2333)
   Bicarbonate [cytosol] + Reduced Glutathione [cytosol] + Prostaglandin-G2 [extracellular space] ⇌ Bicarbonate [extracellular space] + Reduced Glutathione [extracellular space] + Prostaglandin-G2 [cytosol]
   Genes: SLCO2A1
   Evidence: PMID 11076394, 11076396, 14579113

236. Organic Anion Transporter 5 Utilized Transport (r2367)
   Prostaglandin-G2 [extracellular space] ⇌ Prostaglandin-G2 [cytosol]
   Genes: SLC22A10
   Evidence: PMID 11023036, 12739169, 12856180, 12883891, 1554704, 18021224, 4553030, 793184, 8725559, 8781017

237. Resistance-Nodulation-Cell Division (Rnd) Tcdb:2.A.60.1.2 (r2315)
   Bicarbonate [cytosol] + Reduced Glutathione [cytosol] + W-Hydroxyl Arachidonic Acid [extracellular space] ⇌ Bicarbonate [extracellular space] + Reduced Glutathione [extracellular space] + W-Hydroxyl Arachidonic Acid [cytosol]
   Genes: SLCO2A1
   Evidence: PMID 11076394, 11076396, 14579113

238. Resistance-Nodulation-Cell Division (Rnd) Tcdb:2.A.60.1.2 (r2319)
   Bicarbonate [cytosol] + Reduced Glutathione [cytosol] + Prostaglandin-A1 [extracellular space] ⇌ Bicarbonate [extracellular space] + Reduced Glutathione [extracellular space] + Prostaglandin-A1 [cytosol]
   Genes: SLCO2A1
   Evidence: PMID 11076394, 11076396, 14579113

239. Organic Anion Transporter 5 Utilized Transport (r2354)
   Prostaglandin-A1 [extracellular space] ⇌ Prostaglandin-A1 [cytosol]
   Genes: SLC22A10
   Evidence: PMID 11023036, 12739169, 12856180, 12883891, 1554704, 18021224, 4553030, 793184, 8725559, 8781017

240. Resistance-Nodulation-Cell Division (Rnd) Tcdb:2.A.60.1.2 (r2320)
   Bicarbonate [cytosol] + Reduced Glutathione [cytosol] + Prostaglandin-A2 [extracellular space] ⇌ Bicarbonate [extracellular space] + Reduced Glutathione [extracellular space] + Prostaglandin-A2 [cytosol]
   Genes: SLCO2A1
   Evidence: PMID 11076394, 11076396, 14579113

241. Organic Anion Transporter 5 Utilized Transport (r2355)
   Prostaglandin-A2 [extracellular space] ⇌ Prostaglandin-A2 [cytosol]
   Genes: SLC22A10
   Evidence: PMID 11023036, 12739169, 12856180, 12883891, 1554704, 18021224, 4553030, 793184, 8725559, 8781017

242. Transport of Prostaglandin A2, Lactate Antiport (C05953t)
   (S)-Lactate [extracellular space] + Prostaglandin-A2 [cytosol] ⇌ (S)-Lactate [cytosol] + Prostaglandin-A2 [extracellular space]
   Evidence: PMID 11997326

243. Major Facilitator (Mfs) Tcdb:2.A.1.13.1 (r2083)
   Acetoacetate [cytosol] + (S)-Lactate [extracellular space] ⇌ (S)-Lactate [cytosol] + Acetoacetate [extracellular space]
   Genes: SLC16A1
   Evidence: PMID 12739169

244. Major Facilitator (Mfs) Tcdb:2.A.1.13.1 (r2079)
   Acetoacetate [cytosol] + Pyruvate [extracellular space] ⇌ Pyruvate [cytosol] + Acetoacetate [extracellular space]
   Genes: SLC16A1
   Evidence: PMID 12739169

245. Major Facilitator (Mfs) Tcdb:2.A.1.13.1 (r2080)
   Acetoacetate [cytosol] + Acetate [extracellular space] ⇌ Acetate [cytosol] + Acetoacetate [extracellular space]
   Genes: SLC16A1
   Evidence: PMID 12739169

246. Major Facilitator (Mfs) Tcdb:2.A.1.13.1 (r2087)
   2-Hydroxybutyrate [cytosol] + Acetate [extracellular space] ⇌ 2-Hydroxybutyrate [extracellular space] + Acetate [cytosol]
   Genes: SLC16A1
   Evidence: PMID 12739169

247. Major Facilitator (Mfs) Tcdb:2.A.1.13.1 (r2085)
   2-Hydroxybutyrate [extracellular space] + Acetoacetate [cytosol] ⇌ 2-Hydroxybutyrate [cytosol] + Acetoacetate [extracellular space]
   Genes: SLC16A1
   Evidence: PMID 12739169

248. Major Facilitator (Mfs) Tcdb:2.A.1.13.1 (r2086)
   2-Hydroxybutyrate [cytosol] + Pyruvate [extracellular space] ⇌ Pyruvate [cytosol] + 2-Hydroxybutyrate [extracellular space]
   Genes: SLC16A1
   Evidence: PMID 12739169